alpha-Linolenic acid metabolism - Salmonella enterica subsp. enterica serovar Typhimurium 138736
KEGG pathway seni00592
Organism: Salmonella enterica subsp. enterica serovar Typhimurium 138736 (Prokaryotes > Bacteria > Enterobacteria > Salmonella)
Genes are placed on KEGG's reference pathway by orthology. The organism may not use every step.
Class: Metabolism > Lipid metabolism

Reactions:
- 3-Oxo-OPC8-CoA => OPC6-CoA. OPC6-CoA + Acetyl-CoA <=> CoA + 3-Oxo-OPC8-CoA (R07891, EC 2.3.1.16). Catalysed by acetyl-CoA acyltransferase: fadI (CY43_12780), fadA (CY43_20830).
- 3-Oxo-OPC6-CoA => OPC4-CoA. OPC4-CoA + Acetyl-CoA <=> CoA + 3-Oxo-OPC6-CoA (R07895, EC 2.3.1.16). Catalysed by acetyl-CoA acyltransferase: fadI, fadA.
- 3-Oxo-OPC4-CoA => (+)-7-Isojasmonic acid CoA. (+)-7-Isojasmonic acid CoA + Acetyl-CoA <=> CoA + 3-Oxo-OPC4-CoA (R07899, EC 2.3.1.16). Catalysed by acetyl-CoA acyltransferase: fadI, fadA.
- Phosphatidylcholine => (9Z,12Z,15Z)-Octadecatrienoic acid. Phosphatidylcholine + H2O <=> 1-Acyl-sn-glycero-3-phosphocholine + (9Z,12Z,15Z)-Octadecatrienoic acid (R07859, EC 3.1.1.4). Catalysed by phospholipase A1/A2: CY43_20705.
- Phosphatidylcholine => (9Z,12Z,15Z)-Octadecatrienoic acid. Phosphatidylcholine + H2O <=> 2-Acyl-sn-glycero-3-phosphocholine + (9Z,12Z,15Z)-Octadecatrienoic acid (R07860, EC 3.1.1.32). Catalysed by phospholipase A1/A2: CY43_20705.
